One subsystem of 2702.436 (emmamglass/bacterialvaginosis_interactions), a genome-scale metabolic model of Gardnerella vaginalis: 3 reactions and 6 genes.
The model file names no subsystems; reactions are grouped by the subsystem or pathway that their identifiers have in BiGG, VMH, KEGG or MetaCyc, so a group may be only a fragment of its pathway.
Identifiers like pacd:EGX94_09825 are KEGG genes, often of other species, which seem to stand in for this genome's matching genes.

1. Udp-N-Acetylmuramoyl-L-Alanyl-D-Glutamate:(L)-Meso-2,6-Diaminoheptanedioate Gamma-Ligase (Adp-Forming), EC 6.3.2.13
   meso-2,6-Diaminopimelate + UDP-N-acetylmuramoyl-L-alanyl-D-glutamate + ATP → UDP-N-acetylmuramoyl-L-alanyl-D-gamma-glutamyl-meso-2-6-diaminopimelate + ADP + Phosphate + H+  (cytosol)
   Genes: pacd:EGX94_09825 or blo:BL1356 or smur:BWP33_05770

2. UDP-N-acetylmuramoyl-L-alanyl-D-glutamyl-meso-2,6-diaminopimeloyl-D-alanyl-D-alanine synthetase, EC 6.3.2.10, 6.3.2.15
   Ala-Ala + ATP + UDP-N-acetylmuramoyl-L-alanyl-D-gamma-glutamyl-meso-2-6-diaminopimelate ⇌ UDP-N-acetylmuramoyl-L-alanyl-D-glutamyl-6-carboxy-L-lysyl-D-alanyl- D-alanine + ADP + Phosphate + H+  (cytosol)
   Genes: gvh:HMPREF9231_1087 or slac:SKTS_14590

3. N-Succinyl-LL-2,6-diaminoheptanedioate amidohydrolase, EC 3.5.1.18
   N-Succinyl-L-2,6-diaminopimelate + H2O ⇌ LL-2,6-Diaminopimelate + Succinate  (cytosol)
   Genes: sgo:SGO_0459

Subsystem: Lysine biosynthesis